# Cardiolipin Biosynthesis CL(14:0/14:0/18:4(6Z,9Z,12Z,15Z)/20:3(11Z,14Z,17Z)) (SMP0198980)

Organism: Homo sapiens
Category: Metabolite Pathway / Metabolic

## Reactions among these elements
1. Dihydroxyacetone phosphate + NADH => Glycerol 3-phosphate + NAD; enzyme: Glycerol-3-phosphate dehydrogenase [NAD(+)], cytoplasmic (GPD1)
2. CDP-DG(14:0/14:0) + Glycerol 3-phosphate => PGP(14:0/14:0) + Cytidine monophosphate; enzyme: CDP-diacylglycerol--glycerol-3-phosphate 3-phosphatidyltransferase, mitochondrial
3. Tetradecanoyl-CoA  + Glycerol 3-phosphate => Coenzyme A + LysoPA(14:0/0:0); enzyme: Glycerol-3-phosphate acyltransferase (GPAM), glycerol-3-phosphate acyltransferase
4. LysoPA(14:0/0:0) + Tetradecanoyl-CoA  => Coenzyme A + PA(14:0/14:0); enzyme: 1-Acyl-sn-glycerol-3-phosphate acyltransferase epsilon

## Proteins
Glycerol-3-phosphate dehydrogenase [NAD(+)], cytoplasmic (GPD1, P21695); 1-Acyl-sn-glycerol-3-phosphate acyltransferase epsilon (AGPAT5, Q9NUQ2); Phosphatidate cytidylyltransferase 2 (CDS2, O95674); CDP-diacylglycerol--glycerol-3-phosphate 3-phosphatidyltransferase, mitochondrial (PGS1, Q32NB8); Phosphatidylglycerophosphatase and protein-tyrosine phosphatase 1 (PTPMT1, Q8WUK0); Cardiolipin synthase (CRLS1, Q9UJA2); Glycerol-3-phosphate acyltransferase

## Genes in the diagram
GPAM

## Metabolites
CDP-DG(14:0/14:0); Coenzyme A; Cytidine monophosphate; Cytidine triphosphate; Dihydroxyacetone phosphate; Glycerol 3-phosphate; Hydrogen Ion; LysoPA(14:0/0:0); NAD; NADH; PA(14:0/14:0); PG(16:0/16:0); PGP(14:0/14:0); Phosphate; Pyrophosphate; Tetradecanoyl-CoA ; Water

## Description
Cardiolipin (CL) is an important component of the inner mitochondrial membrane where it constitutes about 20% of the total lipid composition. It is essential for the optimal function of numerous enzymes that are involved in mitochondrial energy metabolism (Wikipedia). Cardiolipin biosynthesis occurs mainly in the mitochondria, but there also exists an alternative synthesis route for CDP-diacylglycerol that takes place in the endoplasmic reticulum. This second route may supplement this pathway. All membrane-localized enzymes are coloured dark green in the image. First, dihydroxyacetone phosphate (or glycerone phosphate) from glycolysis is used by the cytosolic enzyme glycerol-3-phosphate dehydrogenase [NAD(+)] to synthesize sn-glycerol 3-phosphate. Second, the mitochondrial outer membrane enzyme glycerol-3-phosphate acyltransferase esterifies an acyl-group to the sn-1 position of sn-glycerol 3-phosphate to form 1-acyl-sn-glycerol 3-phosphate (lysophosphatidic acid or LPA). Third, the enzyme 1-acyl-sn-glycerol-3-phosphate acyltransferase converts LPA into phosphatidic acid (PA or 1,2-diacyl-sn-glycerol 3-phosphate) by esterifying an acyl-group to the sn-2 position of the glycerol backbone. PA is then transferred to the inner mitochondrial membrane to continue cardiolipin synthesis. Fourth, magnesium-dependent phosphatidate cytidylyltransferase catalyzes the conversion of PA into CDP-diacylglycerol. Fifth, CDP-diacylglycerol--glycerol-3-phosphate 3-phosphatidyltransferase synthesizes phosphatidylglycerophosphate (PGP). Sixth, phosphatidylglycerophosphatase and protein-tyrosine phosphatase dephosphorylates PGP to form phosphatidylglycerol (PG). Last, cardiolipin synthase catalyzes the synthesis of cardiolipin by transferring a phosphatidyl group from a second CDP-diacylglycerol to PG. It requires a divalent metal cation cofactor.

## References
PMID 16678169, PMID 21173190, PMID 22409430, PMID 18238778, PMID 24549054, PMID 7772607, PMID 14702039, PMID 17974005